One subsystem of AGORA2 Klebsiella pneumoniae subsp pneumoniae WGLW5, a genome-scale metabolic model of Klebsiella pneumoniae subsp pneumoniae WGLW5, version 2.01: 20 reactions and 53 genes.
Reactions are grouped by the subsystem they have in other AGORA2 strains.

- 3,4-Dihydroxymandelaldehyde + H+ + NADH <=> 3,4-Dihydroxyphenylethyleneglycol + NAD+ in the cytoplasm. 3, 4-Dihydroxyphenylethyleneglycol:NAD+ Oxidoreductase (EC 1.1.1.1), encoded by WP_009307654.1 or HMPREF1308_RS06890 or HMPREF1308_RS17350 or HMPREF1308_RS15305 or HMPREF1308_RS18370 or WP_004183982.1 or HMPREF1308_RS06125 or WP_004183695.1 or WP_004188256.1 or WP_004151585.1 or WP_004182806.1 or HMPREF1308_RS03435 or WP_004178400.1 or HMPREF1308_RS0127405.
- 3-Hydroxyphenylacetate + H+ + NADH + O2 => (3,4-dihydroxyphenyl)acetate + H2O + NAD+ in the cytoplasm. 3-Hydroxyphenylacetate,NADH:oxygen oxidoreductase (3-hydroxylating) (EC 1.14.13.3), encoded by WP_002887467.1 or HMPREF1308_RS26500.
- (3,4-dihydroxyphenyl)acetate + O2 => 5-Carboxymethyl-2-hydroxymuconate semialdehyde + H+ in the cytoplasm. 3,4-dihydroxyphenylacetate 2,3-dioxygenase (EC 1.13.11.15), encoded by WP_002887492.1 or HMPREF1308_RS26470 or WP_002887492.1 or HMPREF1308_RS26470.
- 5-Carboxymethyl-2-hydroxymuconate semialdehyde + H2O + NAD+ => 5-Carboxymethyl-2-hydroxymuconate + 2 H+ + NADH in the cytoplasm. 4 carboxy 2 hydroxymuconate 6 semialdehyde dehydrogenase (EC 1.1.1.312), encoded by HMPREF1308_RS26465 or WP_002887494.1.
- 5-Carboxymethyl-2-hydroxymuconate <=> 5-Carboxy-2-oxohept-3-enedioate in the cytoplasm. 5 carboxymethyl 2 hydroxymuconate delta isomerase (EC 5.3.3.10), encoded by HMPREF1308_RS26475.
- 5-Carboxy-2-oxohept-3-enedioate + H+ => 2-Hydroxyhepta-2-4-dienedioate + CO2 in the cytoplasm. 5 carboxy 2 oxohept 3 enedioate decarboxylation (EC 4.1.1.68), encoded by HMPREF1308_RS26455 or HMPREF1308_RS26460.
- 2-Hydroxyhepta-2-4-dienedioate <=> 2-Oxohept-3-ene-1,7-dioate in the cytoplasm. 2-hydroxyhepta-2,4-diene-1,7-dioate isomerase (EC 4.1.1.68), encoded by HMPREF1308_RS26460 or HMPREF1308_RS26455 or WP_004182840.1 or WP_004177534.1.
- 2-Oxohept-3-ene-1,7-dioate + H2O => 2,4-Dihydroxyhept-2-enedioate in the cytoplasm. 2-oxo-hept-3-ene-1,7-dioate hydratase (EC 4.2.1.-), encoded by HMPREF1308_RS26480 or WP_004182838.1.
- 2,4-Dihydroxyhept-2-enedioate => Pyruvate + Succinic semialdehyde in the cytoplasm. 2,4-dihydroxyhept-2-ene-1,7-dioic acid aldolase (EC 4.1.2.52), encoded by HMPREF1308_RS26485 or WP_004146931.1.
- L-dopachromate <=> 5,6-dihydroxyindole-2-carboxylate in the cytoplasm. Dopachrome Tautomerase (EC 5.3.3.12), encoded by HMPREF1308_RS06010.
- Maleylpyruvate <=> 3-Fumarylpyruvate in the cytoplasm. 3-Maleylpyruvate cis-trans-isomerase, encoded by WP_002920140.1 or WP_071526655.1 or WP_004177252.1.
- NAD+ + Prephenate => 3-(4-hydroxyphenyl)pyruvate + CO2 + NADH in the cytoplasm. prephenate dehydrogenase (EC 1.3.1.12), encoded by HMPREF1308_RS11520.
- 3-(4-hydroxyphenyl)pyruvate + O2 => CO2 + homogentisate in the cytoplasm. 4-Hydroxyphenylpyruvate:Oxygen Oxidoreductase (EC 1.13.11.27), encoded by HMPREF1308_RS15955 or WP_004148702.1 or WP_004148702.1 or HMPREF1308_RS15955.
- 2 3-(4-hydroxyphenyl)pyruvate + O2 => 2 4-hydroxyphenylacetate + 2 CO2 in the cytoplasm. 4-Hydroxyphenylpyruvate:oxygen oxidoreductase (decarboxylating), encoded by WP_004183516.1.
- 4-hydroxyphenylacetate + H+ + NADH + O2 => (3,4-dihydroxyphenyl)acetate + H2O + NAD+ in the cytoplasm. 4-hydroxyphenylacetate,nadh[c]:oxygen oxidoreductase (3-hydroxylating) (EC 1.14.13.3), encoded by HMPREF1308_RS26500 or WP_002887467.1.
- 2-Oxoglutarate + L-tyrosine <=> 3-(4-hydroxyphenyl)pyruvate + L-glutamate in the cytoplasm. Tyrosine Transaminase (EC 2.6.1.1, 2.6.1.5, 2.6.1.57, 2.6.1.9), encoded by HMPREF1308_RS23325 or HMPREF1308_RS21395 or HMPREF1308_RS19340 or HMPREF1308_RS23970 or HMPREF1308_RS23320 or HMPREF1308_RS04635 or ((HMPREF1308_RS13700 or WP_004149000.1) and unknown gene).
- NADP+ + Prephenate => 3-(4-hydroxyphenyl)pyruvate + CO2 + NADPH in the cytoplasm. PrephenateNADP+ oxidoreductase(decarboxylating) (EC 1.3.1.13), encoded by HMPREF1308_RS11520.
- ATP + H+ + Protein tyrosine <=> Protein Tyrosine Phosphate + ADP in the cytoplasm. ATP:[protein]-L-tyrosine O-phosphotransferase (receptor-type), encoded by WP_002888340.1 or WP_004141189.1 or WP_002917727.1 or WP_004184828.1 or WP_004185748.1 or WP_004184166.1.
- S-Adenosyl-L-methionine + Tyramine => N-methyltyraminium + S-Adenosyl-L-homocysteine + H+ in the cytoplasm. Catechol O-Methyltransferase (EC 2.1.1.6), encoded by HMPREF1308_RS10245.
- H2O + O2 + Tyramine => (4-hydroxyphenyl)acetaldehyde + Hydrogen peroxide + Ammonium in the cytoplasm. Tyramine:Oxygen Oxidoreductase (Deaminating) (Flavin-Containing) (Cytosol) (EC 1.4.3.21, 1.4.3.4, 1.4.9.2, 1.4.99.4), encoded by HMPREF1308_RS19210.

Subsystem: Tyrosine metabolism